Lactobacillus acidophilus CFH (Tjmoutinho/Lactobacillus): genome-scale metabolic model of Lactobacillus acidophilus CFH
File 1421011.4.xml in the GitHub repository Tjmoutinho/Lactobacillus.

The model has 900 reactions, 965 metabolites and 443 genes. Metabolites by compartment: cytosol 875, extracellular 90.
The model file names no subsystems; reactions are grouped by the subsystem or pathway that their identifiers have in BiGG, VMH, KEGG or MetaCyc, so a group may be only a fragment of its pathway.

Subsystems (reactions, genes):
- Reactions with no subsystem: 252, 189
- Transport: 94, 69
- Exchange and demand reactions: 91, 0
- Purine metabolism: 44, 34
- Pyrimidine metabolism: 36, 36
- Glycolysis / Gluconeogenesis: 17, 25
- Glycine, serine and threonine metabolism: 16, 18
- Pentose phosphate pathway: 16, 17
- Porphyrin and chlorophyll metabolism: 15, 1
- Galactose metabolism: 13, 12
- Starch and sucrose metabolism: 12, 12
- Pantothenate and CoA biosynthesis: 10, 5
- One carbon pool by folate: 10, 7
- Amino sugar and nucleotide sugar metabolism: 10, 9
- Glycerophospholipid metabolism: 9, 9
- Terpenoid backbone biosynthesis: 9, 8
- Alanine, aspartate and glutamate metabolism: 8, 8
- Cysteine and methionine metabolism: 8, 10
- Pyruvate metabolism: 8, 9
- Nicotinate and nicotinamide metabolism: 8, 7
- Peptidoglycan biosynthesis: 7, 4
- Lysine biosynthesis: 7, 4
- Pentose and glucuronate interconversions: 7, 8
- Histidine metabolism: 7, 8
- Naphthalene degradation: 7, 3
- Ubiquinone and other terpenoid-quinone biosynthesis: 7, 2
- Propanoate metabolism: 6, 10
- Vitamin B6 metabolism: 6, 4
- Arginine and proline metabolism: 6, 5
- Fatty acid elongation: 6, 1
- Fructose and mannose metabolism: 6, 6
- Anthocyanin biosynthesis: 6, 1
- Thiamine metabolism: 6, 5
- Tryptophan metabolism: 5, 2
- Sphingolipid metabolism: 4, 4
- Primary bile acid biosynthesis: 4, 1
- Atrazine degradation: 4, 3
- Retinol metabolism: 4, 3
- Glyoxylate and dicarboxylate metabolism: 4, 4
- Valine, leucine and isoleucine degradation: 4, 2
- Tyrosine metabolism: 4, 4
- Geraniol degradation: 3, 1
- Carbon fixation in photosynthetic organisms: 3, 4
- Chloroalkane and chloroalkene degradation: 3, 3
- Drug metabolism - cytochrome P450: 3, 2
- Glutathione metabolism: 3, 3
- D-Glutamine and D-glutamate metabolism: 3, 3
- Limonene and pinene degradation: 2, 1
- Methane metabolism: 2, 4
- Taurine and hypotaurine metabolism: 2, 5
- Phenylalanine metabolism: 2, 2
- Fatty Acid Degradation: 2, 3
- Steroid biosynthesis: 2, 1
- Riboflavin metabolism: 2, 1
- Ether lipid metabolism: 2, 1
- Polycyclic aromatic hydrocarbon degradation: 2, 1
- D-Alanine metabolism: 2, 3
- Carotenoid biosynthesis: 2, 2
- Glycerolipid metabolism: 2, 3
- Glycosphingolipid biosynthesis - ganglio series: 2, 3
- Benzoate degradation: 2, 2
- Drug metabolism - other enzymes: 2, 2
- Folate biosynthesis: 2, 1
- Fatty acid biosynthesis: 2, 0
- superpathway of chorismate metabolism: 2, 0
- S-adenosyl-L-methionine cycle I: 1, 2
- (aminomethyl)phosphonate degradation: 1, 1
- beta-Alanine metabolism: 1, 1
- Phosphonate and phosphinate metabolism: 1, 1
- pyruvate fermentation to opines: 1, 1
- L-proline biosynthesis II (from arginine): 1, 2
- poly(ribitol phosphate) wall teichoic acid biosynthesis I (B. subtilis): 1, 1
- fructan biosynthesis: 1, 1
- glycerol degradation I: 1, 2
- citrate lyase activation: 1, 1
- Clavulanic acid biosynthesis: 1, 1
- Synthesis and degradation of ketone bodies: 1, 1
- succinoglycan biosynthesis: 1, 1
- Lysine degradation: 1, 0
- Flavone and flavonol biosynthesis: 1, 1
- Butanoate metabolism: 1, 1
- Streptomycin biosynthesis: 1, 2
- rubber biosynthesis: 1, 1
- Nitrogen metabolism: 1, 1
- sophoraflavanone G biosynthesis: 1, 1
- glycerol degradation V: 1, 3
- heterolactic fermentation: 1, 1
- ATP biosynthesis: 1, 5
- Citrate cycle (TCA cycle): 1, 1
- Lipopolysaccharide biosynthesis: 1, 1
- superpathway of methylglyoxal degradation: 1, 1
- aerobic respiration I (cytochrome c): 1, 2
- dibenzothiophene desulfurization: 1, 1
- lactose degradation II: 1, 2
- Cyanoamino acid metabolism: 1, 1
- Metabolism of xenobiotics by cytochrome P450: 1, 2
- Ascorbate and aldarate metabolism: 1, 1
- L-methionine salvage from L-homocysteine: 1, 1
- vicianin bioactivation: 1, 1
- L-lysine biosynthesis V: 1, 1
- C5-Branched dibasic acid metabolism: 1, 1
- sedoheptulose bisphosphate bypass: 1, 3
- pentose phosphate pathway (oxidative branch) I: 1, 1
- 2'-deoxymugineic acid phytosiderophore biosynthesis: 1, 1
- superpathway of pentose and pentitol degradation: 1, 2
- L-leucine degradation I: 1, 0
- L-isoleucine degradation I: 1, 0
- enterobacterial common antigen biosynthesis: 1, 0

Biomass reaction GramPositiveBiomass auto biomass: 41.2914 ATP + 0.00793966 NAD + 0.00793966 NADP + 0.00793966 CoA + 0.00793966 FAD + 0.00793966 Pyridoxal phosphate + 0.00793966 S-Adenosyl-L-methionine + 0.261005 L-Glutamate + 0.00793966 Heme + 0.00793966 Mn2+ + 0.409331 Glycine + 0.00793966 Zn2+ + 0.267561 L-Alanine + 0.0424026 GTP + 0.323695 L-Lysine + 0.148326 L-Aspartate + 0.00793966 GSH + 0.00793966 Sulfate + 0.193398 L-Arginine + 0.0261242 CTP + 0.261005 L-Glutamine + 0.216753 L-Serine + 0.00793966 TPP + 0.00793966 Cu2+ + 0.113498 L-Methionine + 0.0282247 UTP + 0.00793966 Ca2+ + 0.0544956 L-Tryptophan + 0.176189 L-Phenylalanine + 41.257 H+ + 0.11104 L-Tyrosine + 0.056954 L-Cysteine + 0.00793966 Tetrahydrofolate + 0.00793966 Cl- + 0.34746 L-Leucine + 0.0175645 dATP + 0.00793966 Putrescine + 0.0819482 L-Histidine + 0.161028 L-Proline + 0.148326 L-Asparagine + 0.00793966 Co2+ + 0.307716 L-Valine + 0.186842 L-Threonine + 0.00793966 Calomide + 0.00793966 10-Formyltetrahydrofolate + 0.00793966 K+ + 0.00793966 Riboflavin + 0.00931311 dGTP + 0.00793966 Mg + 0.00793966 Spermidine + 0.270429 L-Isoleucine + 0.00793966 5-Methyltetrahydrofolate + 0.00931311 dCTP + 0.0175645 TTP + 0.00793966 Siroheme + 0.00180606 Bactoprenyl diphosphate + 0.00793966 Fe2+ + 0.00793966 fe3 + 0.00180606 tcam + 0.00793966 ACP + 0.00793966 2-Demethylmenaquinone 8 + 0.00793966 Menaquinone 8 + 0.00858713 phosphatidylethanolamine dioctadecanoyl + 0.00858713 Phosphatidylglycerol dioctadecanoyl + 0.00793966 Ubiquinone-8 + 0.00180606 Peptidoglycan polymer (n subunits) + 0.00180606 glycerol teichoic acid (n=45), linked, unsubstituted + 0.00180606 glycerol teichoic acid (n=45), linked, D-ala substituted + 0.00180606 glycerol teichoic acid (n=45), linked, glucose substituted + 0.00858713 Diisoheptadecanoylphosphatidylethanolamine + 0.00858713 Dianteisoheptadecanoylphosphatidylethanolamine + 0.00858713 Diisoheptadecanoylphosphatidylglycerol + 0.00858713 Dianteisoheptadecanoylphosphatidylglycerol + 0.00180606 Stearoyllipoteichoic acid (n=24), linked, unsubstituted + 0.00180606 Isoheptadecanoyllipoteichoic acid (n=24), linked, unsubstituted + 0.00180606 Anteisoheptadecanoyllipoteichoic acid (n=24), linked, unsubstituted + 0.00180606 Stearoyllipoteichoic acid (n=24), linked, glucose substituted + 0.00180606 Isoheptadecanoyllipoteichoic acid (n=24), linked, glucose substituted + 0.00180606 Anteisoheptadecanoyllipoteichoic acid (n=24), linked, glucose substituted + 0.00180606 Stearoyllipoteichoic acid (n=24), linked, N-acetyl-D-glucosamine + 0.00180606 Isoheptadecanoyllipoteichoic acid (n=24), linked, N-acetyl-D-glucosamine + 0.00180606 Anteisoheptadecanoyllipoteichoic acid (n=24), linked, N-acetyl-D-glucosamine + 0.00180606 Stearoyllipoteichoic acid (n=24), linked, D-alanine substituted + 0.00180606 Isoheptadecanoyllipoteichoic acid (n=24), linked, D-alanine substituted + 0.00180606 Anteisoheptadecanoyllipoteichoic acid (n=24), linked, D-alanine substituted + 0.00858713 Stearoylcardiolipin (B. subtilis) + 0.00858713 Isoheptadecanoylcardiolipin (B. subtilis) + 0.00858713 Anteisoheptadecanoylcardiolipin (B. subtilis) + Protein biosynthesis + DNA replication + RNA transcription => 45.354 H2O + 41.257 ADP + 41.2491 Phosphate + 0.184902 PPi + 0.00793966 Dimethylbenzimidazole + 0.00793966 Cobinamide + Biomass + 0.00793966 apo-ACP + 0.00722423 Peptidoglycan polymer (n-1 subunits)